Pathway: Pyrimidine metabolism - Thermoanaerobacter sp. X513
KEGG pathway thx00240
Organism: Thermoanaerobacter sp. X513 (Prokaryotes > Bacteria > Clostridia > Thermoanaerobacter)
Projected from a reference pathway through KEGG orthologs, so not all of it need apply to this organism.
Class: Metabolism > Nucleotide metabolism

[Pyrimidine ribonucleotide biosynthesis, UMP => UDP/UTP,CDP/CTP (module M00052, complete in this genome)]
1. UMP <=> UDP. ATP + UMP <=> ADP + UDP (R00158, EC 2.7.4.22). Catalysed by uridylate kinase: Thet_1241.
2. UDP <=> UTP. ATP + UDP <=> ADP + UTP (R00156, EC 2.7.4.6). Catalysed by nucleoside-diphosphate kinase: Thet_0706.
3. UTP => CTP. ATP + UTP + Ammonia <=> ADP + Orthophosphate + CTP (R00571, EC 6.3.4.2). Catalysed by CTP synthase: Thet_2353. Alternatively: ATP + UTP + L-Glutamine + H2O <=> ADP + Orthophosphate + CTP + L-Glutamate (R00573, EC 6.3.4.2). Catalysed by CTP synthase: Thet_2353.
4. CTP <=> CDP. ATP + CDP <=> ADP + CTP (R00570, EC 2.7.4.6). Catalysed by nucleoside-diphosphate kinase: Thet_0706.

[De novo pyrimidine biosynthesis, glutamine (+ PRPP) => UMP (module M00051, partly present)]
1. L-Glutamine => Carbamoyl phosphate. 2 ATP + L-Glutamine + HCO3- + H2O <=> 2 ADP + Orthophosphate + L-Glutamate + Carbamoyl phosphate (R00575, EC 6.3.5.5). Catalysed by carbamoyl-phosphate synthase large subunit: Thet_2263; carbamoyl-phosphate synthase small subunit: Thet_2264.
2. Carbamoyl phosphate => N-Carbamoyl-L-aspartate. Carbamoyl phosphate + L-Aspartate <=> Orthophosphate + N-Carbamoyl-L-aspartate (R01397, EC 2.1.3.2). Catalysed by aspartate carbamoyltransferase catalytic subunit: Thet_1119.
3. N-Carbamoyl-L-aspartate <=> (S)-Dihydroorotate. (S)-Dihydroorotate + H2O <=> N-Carbamoyl-L-aspartate (R01993, EC 3.5.2.3). Catalysed by dihydroorotase: Thet_1120.
4. (S)-Dihydroorotate <=> Orotate. (S)-Dihydroorotate + NAD+ <=> Orotate + H+ + NADH (R01869, EC 1.3.1.14). Catalysed by dihydroorotate dehydrogenase electron transfer subunit: Thet_1122; dihydroorotate dehydrogenase (NAD+) catalytic subunit: Thet_1123.
5. Orotate + 5-Phospho-alpha-D-ribose 1-diphosphate <=> Orotidine 5'-phosphate. Orotidine 5'-phosphate + Diphosphate <=> Orotate + 5-Phospho-alpha-D-ribose 1-diphosphate (R01870, EC 2.4.2.10). Catalysed by orotate phosphoribosyltransferase: Thet_1124.
6. Orotidine 5'-phosphate => UMP. Orotidine 5'-phosphate <=> UMP + CO2 (R00965, EC 4.1.1.23). Catalysed by orotidine-5'-phosphate decarboxylase: Thet_1121.

[Pyrimidine deoxyribonucleotide biosynthesis, UDP => dTTP (module M00938, partly present)]
1. UDP => dUDP. dUDP + Thioredoxin disulfide + H2O <=> Thioredoxin + UDP (R02018, EC 1.17.4.1). Catalysed by ribonucleoside-diphosphate reductase alpha chain: Thet_2095.
2. dUDP <=> dUTP. ATP + dUDP <=> ADP + dUTP (R02331, EC 2.7.4.6). Catalysed by nucleoside-diphosphate kinase: Thet_0706.
3. dUTP => dUMP. dUTP + H2O <=> dUMP + Diphosphate (R02100, EC 3.6.1.23). Catalysed by dUTP diphosphatase: Thet_1264.
4. dUMP => dTMP. Reaction R02101 or R06613. No gene is listed for this step.
5. dTMP => dTDP. ATP + dTMP <=> ADP + dTDP (R02094, EC 2.7.4.9). Catalysed by dTMP kinase: Thet_0088.
6. dTDP <=> dTTP. ATP + dTDP <=> ADP + dTTP (R02093, EC 2.7.4.6). Catalysed by nucleoside-diphosphate kinase: Thet_0706.

[Deoxyribonucleotide biosynthesis, ADP/GDP/CDP/UDP => dATP/dGTP/dCTP/dUTP (module M00053, partly present)]
1. ADP => dADP. dADP + Thioredoxin disulfide + H2O <=> Thioredoxin + ADP (R02017, EC 1.17.4.1). Catalysed by ribonucleoside-diphosphate reductase alpha chain: Thet_2095.
2. dADP => dATP. ATP + dADP <=> ADP + dATP (R01137, EC 2.7.4.6). Catalysed by nucleoside-diphosphate kinase: Thet_0706.
3. New starting compound: GDP => dGDP. dGDP + Thioredoxin disulfide + H2O <=> GDP + Thioredoxin (R02019, EC 1.17.4.1). Catalysed by ribonucleoside-diphosphate reductase alpha chain: Thet_2095.
4. dGDP => dGTP. ATP + dGDP <=> ADP + dGTP (R01857, EC 2.7.4.6). Catalysed by nucleoside-diphosphate kinase: Thet_0706.
5. New starting compound: CDP => dCDP. dCDP + Thioredoxin disulfide + H2O <=> Thioredoxin + CDP (R02024, EC 1.17.4.1). Catalysed by ribonucleoside-diphosphate reductase alpha chain: Thet_2095.
6. dCDP <=> dCTP. ATP + dCDP <=> ADP + dCTP (R02326, EC 2.7.4.6). Catalysed by nucleoside-diphosphate kinase: Thet_0706.
7. New starting compound: UDP => dUDP. Reaction R02018 (Thet_2095), as in step 1 of module M00938.
8. dUDP <=> dUTP. Reaction R02331 (Thet_0706), as in step 2 of module M00938.

[Further reactions]
* Uracil => UMP. UMP + Diphosphate <=> Uracil + 5-Phospho-alpha-D-ribose 1-diphosphate (R00966, EC 2.4.2.9). Catalysed by uracil phosphoribosyltransferase: Thet_0134; pyrimidine operon attenuation protein / uracil phosphoribosyltransferase: Thet_1118.
* UMP => Uridine. UMP + H2O <=> Uridine + Orthophosphate (R00963, EC 3.1.3.5). Catalysed by 5'/3'-nucleotidase: Thet_1317; 2',3'-cyclic-nucleotide 2'-phosphodiesterase / 3'-nucleotidase / 5'-nucleotidase: Thet_0314.
* Uridine => UMP. ATP + Uridine <=> ADP + UMP (R00964, EC 2.7.1.48). Catalysed by uridine kinase: Thet_1617.
* Uracil <=> Pseudouridine 5'-phosphate. Uracil + D-Ribose 5-phosphate <=> Pseudouridine 5'-phosphate + H2O (R01055, EC 4.2.1.70). Catalysed by pseudouridylate synthase: Thet_0301.
* Uridine => UMP. UTP + Uridine <=> UDP + UMP (R00967). Catalysed by uridine kinase: Thet_1617.
* Uridine => UMP. GTP + Uridine <=> GDP + UMP (R00968, EC 2.7.1.48). Catalysed by uridine kinase: Thet_1617.
* Uridine => UMP. ITP + Uridine <=> IDP + UMP (R00970). Catalysed by uridine kinase: Thet_1617.
* Uridine <=> Uracil. Uridine + Orthophosphate <=> Uracil + alpha-D-Ribose 1-phosphate (R01876, EC 2.4.2.2). Catalysed by pyrimidine-nucleoside phosphorylase: Thet_0455.
* Uridine => UMP. dGTP + Uridine <=> dGDP + UMP (R01880). Catalysed by uridine kinase: Thet_1617.
* Uridine => UMP. dTTP + Uridine <=> dTDP + UMP (R02097). Catalysed by uridine kinase: Thet_1617.
* Uridine => UMP. dCTP + Uridine <=> dCDP + UMP (R02327). Catalysed by uridine kinase: Thet_1617.
* Uridine => UMP. dUTP + Uridine <=> dUDP + UMP (R02332). Catalysed by uridine kinase: Thet_1617.
* dUMP => dUDP. ATP + dUMP <=> ADP + dUDP (R02098, EC 2.7.4.9). Catalysed by dTMP kinase: Thet_0088.
* dUMP => Deoxyuridine. dUMP + H2O <=> Deoxyuridine + Orthophosphate (R02102, EC 3.1.3.5). Catalysed by 5'/3'-nucleotidase: Thet_1317; 2',3'-cyclic-nucleotide 2'-phosphodiesterase / 3'-nucleotidase / 5'-nucleotidase: Thet_0314.
* Deoxyuridine => dUMP. ATP + Deoxyuridine <=> ADP + dUMP (R02099, EC 2.7.1.21). Catalysed by thymidine kinase: Thet_0126.
* Deoxyuridine <=> Uracil. Deoxyuridine + Orthophosphate <=> Uracil + 2-Deoxy-D-ribose 1-phosphate (R02484, EC 2.4.2.2). Catalysed by pyrimidine-nucleoside phosphorylase: Thet_0455.
* dTMP => Thymidine. dTMP + H2O <=> Thymidine + Orthophosphate (R01569, EC 3.1.3.5). Catalysed by 5'/3'-nucleotidase: Thet_1317; 2',3'-cyclic-nucleotide 2'-phosphodiesterase / 3'-nucleotidase / 5'-nucleotidase: Thet_0314.
* Thymidine => dTMP. ATP + Thymidine <=> ADP + dTMP (R01567, EC 2.7.1.21). Catalysed by thymidine kinase: Thet_0126.
* Thymidine <=> Thymine + 2-Deoxy-D-ribose 1-phosphate. Thymidine + Orthophosphate <=> Thymine + 2-Deoxy-D-ribose 1-phosphate (R01570, EC 2.4.2.2). Catalysed by pyrimidine-nucleoside phosphorylase: Thet_0455.
* dTTP => dTMP. dTTP + H2O <=> dTMP + Diphosphate (R11323, EC 3.6.1.-). Catalysed by nucleoside triphosphate pyrophosphatase: Thet_0799.
* UTP => UMP. UTP + H2O <=> UMP + Diphosphate (R00662, EC 3.6.1.-). Catalysed by nucleoside triphosphate pyrophosphatase: Thet_0799.
* UTP => dUTP. UTP + Formate <=> dUTP + CO2 + H2O (R11635, EC 1.1.98.6). Catalysed by ribonucleoside-triphosphate reductase (formate): Thet_1768.
* CTP => CMP. CTP + H2O <=> CMP + Diphosphate (R00515, EC 3.6.1.-). Catalysed by nucleoside triphosphate pyrophosphatase: Thet_0799.
* Cytosine <=> Cytidine. Cytidine + Orthophosphate <=> Cytosine + alpha-D-Ribose 1-phosphate (R02296, EC 2.4.2.2). Catalysed by pyrimidine-nucleoside phosphorylase: Thet_0455.
* Cytidine => CMP. ATP + Cytidine <=> ADP + CMP (R00513, EC 2.7.1.48). Catalysed by uridine kinase: Thet_1617.
* CMP => Cytidine. CMP + H2O <=> Cytidine + Orthophosphate (R00511, EC 3.1.3.5). Catalysed by 5'/3'-nucleotidase: Thet_1317; 2',3'-cyclic-nucleotide 2'-phosphodiesterase / 3'-nucleotidase / 5'-nucleotidase: Thet_0314.
* Cytidine => CMP. UTP + Cytidine <=> UDP + CMP (R00516). Catalysed by uridine kinase: Thet_1617.
* CMP <=> CDP. ATP + CMP <=> ADP + CDP (R00512, EC 2.7.4.25). Catalysed by CMP/dCMP kinase: Thet_1296.
* dCMP => dUMP. dCMP + H2O <=> dUMP + Ammonia (R01663, EC 3.5.4.12). Catalysed by dCMP deaminase: Thet_0135.
* dCMP => Deoxycytidine. dCMP + H2O <=> Deoxycytidine + Orthophosphate (R01664, EC 3.1.3.5). Catalysed by 5'/3'-nucleotidase: Thet_1317; 2',3'-cyclic-nucleotide 2'-phosphodiesterase / 3'-nucleotidase / 5'-nucleotidase: Thet_0314.
* dCMP <=> dCDP. ATP + dCMP <=> ADP + dCDP (R01665, EC 2.7.4.25). Catalysed by CMP/dCMP kinase: Thet_1296.
* 2'-Deoxy-5-hydroxymethylcytidine-5'-diphosphate => 2'-Deoxy-5-hydroxymethylcytidine-5'-triphosphate. 2'-Deoxy-5-hydroxymethylcytidine-5'-diphosphate + ATP <=> 2'-Deoxy-5-hydroxymethylcytidine-5'-triphosphate + ADP (R00139, EC 2.7.4.6). Catalysed by nucleoside-diphosphate kinase: Thet_0706.
* Deoxycytidine => Deoxyuridine. Deoxycytidine + H2O <=> Deoxyuridine + Ammonia (R02485, EC 3.5.4.5). Catalysed by cytidine deaminase: Thet_0453.
* Cytidine => CMP. GTP + Cytidine <=> GDP + CMP (R00517, EC 2.7.1.48). Catalysed by uridine kinase: Thet_1617.
* Cytidine => CMP. dATP + Cytidine <=> dADP + CMP (R01548). Catalysed by uridine kinase: Thet_1617.
* Cytidine => Uridine. Cytidine + H2O <=> Uridine + Ammonia (R01878, EC 3.5.4.5). Catalysed by cytidine deaminase: Thet_0453.
* Cytidine => CMP. dGTP + Cytidine <=> dGDP + CMP (R02091). Catalysed by uridine kinase: Thet_1617.
* Cytidine => CMP. dCTP + Cytidine <=> dCDP + CMP (R02371). Catalysed by uridine kinase: Thet_1617.
* Cytidine => CMP. dUTP + Cytidine <=> dUDP + CMP (R02372). Catalysed by uridine kinase: Thet_1617.
* CTP => dCTP. CTP + Formate <=> dCTP + CO2 + H2O (R11636, EC 1.1.98.6). Catalysed by ribonucleoside-triphosphate reductase (formate): Thet_1768.
* Pseudouridine => Pseudouridine 5'-phosphate. ATP + Pseudouridine <=> ADP + Pseudouridine 5'-phosphate (R03315, EC 2.7.1.83). Catalysed by pseudouridine kinase: Thet_0300.
* 2',3'-Cyclic UMP => 3'-UMP. 2',3'-Cyclic UMP + H2O <=> 3'-UMP (R03538, EC 3.1.4.16). Catalysed by 2',3'-cyclic-nucleotide 2'-phosphodiesterase / 3'-nucleotidase / 5'-nucleotidase: Thet_0314; 2',3'-cyclic-nucleotide 2'-phosphodiesterase: Thet_1276.
* 3'-UMP => Uridine. 3'-UMP + H2O <=> Uridine + Orthophosphate (R01877, EC 3.1.3.6). Catalysed by 5'/3'-nucleotidase: Thet_1317; 2',3'-cyclic-nucleotide 2'-phosphodiesterase / 3'-nucleotidase / 5'-nucleotidase: Thet_0314.
* 2',3'-Cyclic CMP => 3'-CMP. 2',3'-Cyclic CMP + H2O <=> 3'-CMP (R03929, EC 3.1.4.16). Catalysed by 2',3'-cyclic-nucleotide 2'-phosphodiesterase / 3'-nucleotidase / 5'-nucleotidase: Thet_0314; 2',3'-cyclic-nucleotide 2'-phosphodiesterase: Thet_1276.
* 3'-CMP => Cytidine. 3'-CMP + H2O <=> Cytidine + Orthophosphate (R02370, EC 3.1.3.6). Catalysed by 5'/3'-nucleotidase: Thet_1317; 2',3'-cyclic-nucleotide 2'-phosphodiesterase / 3'-nucleotidase / 5'-nucleotidase: Thet_0314.

[Modules complete in this genome]
* Pyrimidine ribonucleotide biosynthesis, UMP => UDP/UTP,CDP/CTP (M00052)
